De Novo Triacylglycerol Biosynthesis TG(20:0/20:2(11Z,14Z)/18:2(9Z,12Z)) (SMP0033802, PW034704)

Organism: Homo sapiens
Category: Metabolite Pathway / Metabolic

Description:
A triglyceride (TG, triacylglycerol, TAG, or triacylglyceride) is an ester derived from glycerol and three fatty acids. Triglycerides are the main constituents of body fat in humans and other animals, as well as vegetable fat. They are also present in the blood to enable the bidirectional transference of adipose fat and blood glucose from the liver, and are a major component of human skin oils. (Wikipedia) De novo biosynthesis of triglycerides is also known as the phosphatidic acid pathway, and it is mainly associated with the liver and adipose tissue. All membrane-localized enzymes are coloured dark green in the image. First, dihydroxyacetone phosphate (or glycerone phosphate) from glycolysis is used by the cytosolic enzyme glycerol-3-phosphate dehydrogenase [NAD(+)] to synthesize sn-glycerol 3-phosphate. Second, the mitochondrial outer membrane enzyme glycerol-3-phosphate acyltransferase esterifies an acyl-group to the sn-1 position of sn-glycerol 3-phosphate to form 1-acyl-sn-glycerol 3-phosphate (lysophosphatidic acid or LPA). The next three steps are localized to the endoplasmic reticulum membrane. The enzyme 1-acyl-sn-glycerol-3-phosphate acyltransferase converts LPA into phosphatidic acid (1,2-diacyl-sn-glycerol 3-phosphate) by esterifying an acyl-group to the sn-2 position of the glycerol backbone. Next, magnesium-dependent phosphatidate phosphatase catalyzes the conversion of phosphatidic acid into diacylglycerol. Last, the enzyme diacylglycerol O-acyltransferase synthesizes triacylglycerol from diacylglycerol and a fatty acyl-CoA.

Proteins:
Glycerol-3-phosphate acyltransferase 1, mitochondrial (GPAM, Q9HCL2); Glycerol-3-phosphate dehydrogenase [NAD(+)], cytoplasmic (GPD1, P21695); 1-acyl-sn-glycerol-3-phosphate acyltransferase alpha (AGPAT1, Q99943); Diacylglycerol O-acyltransferase 1 (DGAT1, O75907); Phosphatidate phosphatase LPIN1 (LPIN1, Q14693)

Metabolites:
Coenzyme A; DG(20:0/20:2(11Z,14Z)/0:0); Dihydroxyacetone phosphate; Eicosadienoyl-CoA; Eicosanoyl-CoA; Glycerol 3-phosphate; Hydrogen Ion; LPA(20:0/0:0); Linoleoyl-CoA; NAD; NADH; PA(20:0/20:2(11Z,14Z)); Phosphate; TG(20:0/20:2(11Z,14Z)/18:2(9Z,12Z)); Water

Reactions:
1. NADH + Dihydroxyacetone phosphate + Hydrogen Ion => NAD + Glycerol 3-phosphate; catalysed by Glycerol-3-phosphate dehydrogenase [NAD(+)], cytoplasmic (GPD1)
2. Eicosanoyl-CoA + Glycerol 3-phosphate => Coenzyme A + LPA(20:0/0:0); catalysed by Glycerol-3-phosphate acyltransferase 1, mitochondrial (GPAM)
3. LPA(20:0/0:0) + Eicosadienoyl-CoA => Coenzyme A + PA(20:0/20:2(11Z,14Z)); catalysed by 1-acyl-sn-glycerol-3-phosphate acyltransferase alpha (AGPAT1)
4. Water + PA(20:0/20:2(11Z,14Z)) => DG(20:0/20:2(11Z,14Z)/0:0) + Phosphate; catalysed by Phosphatidate phosphatase LPIN1 (LPIN1)
5. DG(20:0/20:2(11Z,14Z)/0:0) + Linoleoyl-CoA => Coenzyme A + TG(20:0/20:2(11Z,14Z)/18:2(9Z,12Z)); catalysed by Diacylglycerol O-acyltransferase 1 (DGAT1)

Linked pathways:
Glycolysis via Dihydroxyacetone phosphate

References:
PMID 18238778, PMID 21873652, PMID 16214399, PMID 8944226, PMID 24549054, PMID 7772607, PMID 14702039, PMID 17974005